Reactions with no subsystem in Komagataella phaffii GS115 (part 31 of 117)
Subsystem of modelPP_COL (edkerk/pcSecYeastSpecies), a genome-scale metabolic model of Komagataella phaffii GS115. It holds 18080 reactions and 849 genes.

reaction | equation | compartment | EC | gene rule | PMID
r_PAS_chr3_0024_subunit_degradation | 860 H2O + 860 ATP + PAS_chr3_0024_subunit -> 860 H+ + 860 Phosphate + 13 L-Glutamine + 30 L-Glutamate + 860 ADP + 21 L-Methionine + 56 L-Serine + 50 L-Alanine + 18 L-Aspartate + 57 Glycine + 20 L-Asparagine + 19 L-Arginine + 15 L-Tryptophan + 42 L-Phenylalanine + 26 L-Lysine + 33 L-Tyrosine + 44 L-Threonine + 12 L-Cysteine + 70 L-Leucine + 9 L-Histidine + 52 L-Valine + 21 L-Proline + 55 L-Isoleucine | cytoplasm | - | - | -
PAS chr3 0024 M8 GLNG Golgi N linked glycosylation I sec Och1p complex | 2 GDP-D-mannose + PAS_chr3_0024_M8 -> 2 GDP + PAS_chr3_0024_M8_GNG_G1 | Golgi | - | - | -
PAS chr3 0024 M8 GLNG Golgi N linked glycosylation II sec MPOLI complex | 3.6 GDP-D-mannose + PAS_chr3_0024_M8_GNG_G1 -> 3.6 GDP + PAS_chr3_0024_M8_GNG_G2 | Golgi | - | - | -
PAS chr3 0024 M8 GLNG Golgi N linked glycosylation III sec MPoLII complex | 12 GDP-D-mannose + PAS_chr3_0024_M8_GNG_G2 -> 12 GDP + PAS_chr3_0024_M8_GNG_G3 | Golgi | - | - | -
PAS chr3 0024 M8 GLNG Golgi N linked glycosylation II sec Mnn2pA complex | 0.4 GDP-D-mannose + PAS_chr3_0024_M8_GNG_G3 -> 0.4 GDP + PAS_chr3_0024_M8_GNG_G4 | Golgi | - | - | -
PAS_chr3_0024_M8_GNG_G4 Mature | PAS_chr3_0024_M8_GNG_G4 -> PAS_chr3_0024_M8_GNG_G4_mature | Golgi | - | - | -
PAS chr3 0024 M8 GLNG Golgi N linked glycosylation II sec Mnn2pB complex | 0.4 GDP-D-mannose + PAS_chr3_0024_M8_GNG_G3 -> 0.4 GDP + PAS_chr3_0024_M8_GNG_G4 | Golgi | - | - | -
PAS chr3 0024 M8 GLNG Golgi N linked glycosylation II sec Mnn2pC complex | 0.4 GDP-D-mannose + PAS_chr3_0024_M8_GNG_G3 -> 0.4 GDP + PAS_chr3_0024_M8_GNG_G4 | Golgi | - | - | -
PAS_chr3_0036_degradation_misfolding_c | PAS_chr3_0036_misfolding -> PAS_chr3_0036_subunit | cytoplasm | - | - | -
r_PAS_chr3_0036_subunit_degradation | 335 H2O + 335 ATP + PAS_chr3_0036_subunit -> 335 H+ + 335 Phosphate + 10 L-Glutamine + 15 L-Glutamate + 335 ADP + 6 L-Methionine + 22 L-Serine + 24 L-Alanine + 3 L-Aspartate + 25 Glycine + 6 L-Asparagine + 11 L-Arginine + 5 L-Tryptophan + 15 L-Phenylalanine + 17 L-Lysine + 9 L-Tyrosine + 17 L-Threonine + 3 L-Cysteine + 28 L-Leucine + 3 L-Histidine + 17 L-Valine + 9 L-Proline + 14 L-Isoleucine | cytoplasm | - | - | -
PAS chr3 0036 M8 GLNG Golgi N linked glycosylation I sec Och1p complex | 2 GDP-D-mannose + PAS_chr3_0036_M8 -> 2 GDP + PAS_chr3_0036_M8_GNG_G1 | Golgi | - | - | -
PAS chr3 0036 M8 GLNG Golgi N linked glycosylation II sec MPOLI complex | 3.6 GDP-D-mannose + PAS_chr3_0036_M8_GNG_G1 -> 3.6 GDP + PAS_chr3_0036_M8_GNG_G2 | Golgi | - | - | -
PAS chr3 0036 M8 GLNG Golgi N linked glycosylation III sec MPoLII complex | 12 GDP-D-mannose + PAS_chr3_0036_M8_GNG_G2 -> 12 GDP + PAS_chr3_0036_M8_GNG_G3 | Golgi | - | - | -
PAS chr3 0036 M8 GLNG Golgi N linked glycosylation II sec Mnn2pA complex | 0.4 GDP-D-mannose + PAS_chr3_0036_M8_GNG_G3 -> 0.4 GDP + PAS_chr3_0036_M8_GNG_G4 | Golgi | - | - | -
PAS_chr3_0036_M8_GNG_G4 Mature | PAS_chr3_0036_M8_GNG_G4 -> PAS_chr3_0036_M8_GNG_G4_mature | Golgi | - | - | -
PAS chr3 0036 M8 GLNG Golgi N linked glycosylation II sec Mnn2pB complex | 0.4 GDP-D-mannose + PAS_chr3_0036_M8_GNG_G3 -> 0.4 GDP + PAS_chr3_0036_M8_GNG_G4 | Golgi | - | - | -
PAS chr3 0036 M8 GLNG Golgi N linked glycosylation II sec Mnn2pC complex | 0.4 GDP-D-mannose + PAS_chr3_0036_M8_GNG_G3 -> 0.4 GDP + PAS_chr3_0036_M8_GNG_G4 | Golgi | - | - | -
PAS_chr3_0037 folding into m | PAS_chr3_0037_peptide -> PAS_chr3_0037_folding | mitochondrion | - | - | -
PAS_chr3_0037 Misfolding | PAS_chr3_0037_folding -> PAS_chr3_0037_misfolding | mitochondrion | - | - | -
PAS_chr3_0037 Misfolding | PAS_chr3_0037_misfolding -> PAS_chr3_0037_subunit | mitochondrion | - | - | -
PAS chr3 0040 ERAD misfold sec Kar2p complex | 7 ATP + 7 H2O + PAS_chr3_0040 -> 7 ADP + 7 Phosphate + 7 H+ + PAS_chr3_0040_misf | endoplasmic reticulum | - | - | -
PAS_chr3_0040_ERAD2B | PAS_chr3_0040_misf -> PAS_chr3_0040_misf_G1 | endoplasmic reticulum | - | - | -
PAS_chr3_0040_ER no real function3 | PAS_chr3_0040_misf_G1 -> PAS_chr3_0040_misf_G2 | endoplasmic reticulum | - | - | -
PAS_chr3_0040_ER no real function4 | PAS_chr3_0040_misf_G2 -> PAS_chr3_0040_misf_G3 | endoplasmic reticulum | - | - | -
PAS chr3 0040 GPImisfoldII | PAS_chr3_0040_misf_G3 -> PAS_chr3_0040_misf_G4 | endoplasmic reticulum | - | - | -
PAS_chr3_0040_Survaliancecplx formation of misfoled protein_Yos9p_Hrd3p_Hrd1p_Usa1p_Der1p | PAS_chr3_0040_misf_G4 -> PAS_chr3_0040_misf_G5 | endoplasmic reticulum | - | - | -
PAS_chr3_0040_cycle_accumulation | PAS_chr3_0040_misf -> PAS_chr3_0040_misf2 | endoplasmic reticulum | - | - | -
PAS chr3 0040 cycle accumulation sec acc kar2p complex | 70 ATP + 70 H2O + PAS_chr3_0040_misf2 -> 70 ADP + 70 Phosphate + 70 H+ + PAS_chr3_0040_misfolding_acc | endoplasmic reticulum | - | - | -
PAS chr3 0040 ERAD sec Dsk2p Rad23p Uba1p complex | PAS_chr3_0040_misf_G6 -> PAS_chr3_0040_misfolding | cytoplasm | - | - | -
PAS_chr3_0040_degradation_misfolding_c | PAS_chr3_0040_misfolding -> PAS_chr3_0040_subunit | cytoplasm | - | - | -
r_PAS_chr3_0040_subunit_degradation | 354 H2O + 354 ATP + PAS_chr3_0040_subunit -> 354 H+ + 354 Phosphate + 10 L-Glutamine + 12 L-Glutamate + 354 ADP + 6 L-Methionine + 18 L-Serine + 17 L-Alanine + 8 L-Aspartate + 26 Glycine + 10 L-Asparagine + 11 L-Arginine + 5 L-Tryptophan + 14 L-Phenylalanine + 20 L-Lysine + 9 L-Tyrosine + 21 L-Threonine + 2 L-Cysteine + 29 L-Leucine + L-Histidine + 30 L-Valine + 11 L-Proline + 14 L-Isoleucine | cytoplasm | - | - | -
PAS_chr3_0040_s_COPII_normal_ERGL1A_sec_Sec12p_Sar1p_Sec23p_Sec24p_Erv29p_Bet1p_Bos1p_complex Pre budding complex forming for soluble proteins | H2O + GTP + PAS_chr3_0040 -> Phosphate + H+ + GDP + PAS_chr3_0040_COP_coated | endoplasmic reticulum | - | - | -
PAS_chr3_0040_s_COPII_normal_ERGL1A_sec_Sec12p_Sar1p_Shl23p_Lst1p_Erv29p_Bet1p_Bos1p_complex Pre budding complex forming for soluble proteins | H2O + GTP + PAS_chr3_0040 -> Phosphate + H+ + GDP + PAS_chr3_0040_COP_coated | endoplasmic reticulum | - | - | -
PAS_chr3_0040 Mature | PAS_chr3_0040 -> PAS_chr3_0040_mature | Golgi | - | - | -
PAS_chr3_0053_degradation_misfolding_c | PAS_chr3_0053_misfolding -> PAS_chr3_0053_subunit | cytoplasm | - | - | -
r_PAS_chr3_0053_subunit_degradation | 380 H2O + 380 ATP + PAS_chr3_0053_subunit -> 380 H+ + 380 Phosphate + 9 L-Glutamine + 15 L-Glutamate + 380 ADP + 6 L-Methionine + 11 L-Serine + 28 L-Alanine + 9 L-Aspartate + 12 Glycine + 6 L-Asparagine + 10 L-Arginine + 14 L-Tryptophan + 27 L-Phenylalanine + 20 L-Lysine + 16 L-Tyrosine + 16 L-Threonine + 4 L-Cysteine + 31 L-Leucine + 19 L-Histidine + 12 L-Valine + 15 L-Proline + 14 L-Isoleucine | cytoplasm | - | - | -
PAS chr3 0053 OG M1 M8 GLNG Golgi N linked glycosylation I sec Och1p complex | GDP-D-mannose + PAS_chr3_0053_OG_M1_M8 -> GDP + PAS_chr3_0053_OG_M1_M8_GNG_G1 | Golgi | - | - | -
PAS chr3 0053 OG M1 M8 GLNG Golgi N linked glycosylation II sec MPOLI complex | 1.8 GDP-D-mannose + PAS_chr3_0053_OG_M1_M8_GNG_G1 -> 1.8 GDP + PAS_chr3_0053_OG_M1_M8_GNG_G2 | Golgi | - | - | -
PAS chr3 0053 OG M1 M8 GLNG Golgi N linked glycosylation III sec MPoLII complex | 6 GDP-D-mannose + PAS_chr3_0053_OG_M1_M8_GNG_G2 -> 6 GDP + PAS_chr3_0053_OG_M1_M8_GNG_G3 | Golgi | - | - | -
PAS chr3 0053 OG M1 M8 GLNG Golgi N linked glycosylation II sec Mnn2pA complex | 0.2 GDP-D-mannose + PAS_chr3_0053_OG_M1_M8_GNG_G3 -> 0.2 GDP + PAS_chr3_0053_OG_M1_M8_GNG_G4 | Golgi | - | - | -
PAS chr3 0053 OG M1 M8 GNG G4 GLOG Golgi O linked manosylation I sec KTR complex | 2 GDP-D-mannose + PAS_chr3_0053_OG_M1_M8_GNG_G4 -> 2 GDP + PAS_chr3_0053_OG_M1_M8_GNG_G4_GOG_G1 | Golgi | - | - | -
PAS_chr3_0053_OG_M1_M8_GNG_G4_GOG_G1 Mature | PAS_chr3_0053_OG_M1_M8_GNG_G4_GOG_G1 -> PAS_chr3_0053_OG_M1_M8_GNG_G4_GOG_G1_mature | Golgi | - | - | -
PAS chr3 0053 OG M1 M8 GLNG Golgi N linked glycosylation II sec Mnn2pB complex | 0.2 GDP-D-mannose + PAS_chr3_0053_OG_M1_M8_GNG_G3 -> 0.2 GDP + PAS_chr3_0053_OG_M1_M8_GNG_G4 | Golgi | - | - | -
PAS chr3 0053 OG M1 M8 GLNG Golgi N linked glycosylation II sec Mnn2pC complex | 0.2 GDP-D-mannose + PAS_chr3_0053_OG_M1_M8_GNG_G3 -> 0.2 GDP + PAS_chr3_0053_OG_M1_M8_GNG_G4 | Golgi | - | - | -
PAS_chr3_0053_OG_M1_M8_GNG_G4_GOG_G1_mature_GLER3_final demand | PAS_chr3_0053_mature -> PAS_chr3_0053_folding | endoplasmic reticulum | - | - | -
PAS_chr3_0058 folding into m | PAS_chr3_0058_peptide -> PAS_chr3_0058_folding | mitochondrion | - | - | -
PAS_chr3_0058 Misfolding | PAS_chr3_0058_folding -> PAS_chr3_0058_misfolding | mitochondrion | - | - | -
PAS_chr3_0058 Misfolding | PAS_chr3_0058_misfolding -> PAS_chr3_0058_subunit | mitochondrion | - | - | -
PAS_chr3_0059 folding into m | PAS_chr3_0059_peptide -> PAS_chr3_0059_folding | mitochondrion | - | - | -
PAS_chr3_0059 Misfolding | PAS_chr3_0059_folding -> PAS_chr3_0059_misfolding | mitochondrion | - | - | -
PAS_chr3_0059 Misfolding | PAS_chr3_0059_misfolding -> PAS_chr3_0059_subunit | mitochondrion | - | - | -
PAS_chr3_0069 folding into m | PAS_chr3_0069_peptide -> PAS_chr3_0069_folding | mitochondrion | - | - | -
PAS_chr3_0069 Misfolding | PAS_chr3_0069_folding -> PAS_chr3_0069_misfolding | mitochondrion | - | - | -
PAS_chr3_0069 Misfolding | PAS_chr3_0069_misfolding -> PAS_chr3_0069_subunit | mitochondrion | - | - | -
PAS chr3 0072 ERAD misfold sec Kar2p complex | 7 ATP + 7 H2O + PAS_chr3_0072 -> 7 ADP + 7 Phosphate + 7 H+ + PAS_chr3_0072_misf | endoplasmic reticulum | - | - | -
PAS_chr3_0072_ERAD2B | PAS_chr3_0072_misf -> PAS_chr3_0072_misf_G1 | endoplasmic reticulum | - | - | -
PAS_chr3_0072_ER no real function3 | PAS_chr3_0072_misf_G1 -> PAS_chr3_0072_misf_G2 | endoplasmic reticulum | - | - | -
PAS_chr3_0072_ER no real function4 | PAS_chr3_0072_misf_G2 -> PAS_chr3_0072_misf_G3 | endoplasmic reticulum | - | - | -
PAS chr3 0072 GPImisfoldII | PAS_chr3_0072_misf_G3 -> PAS_chr3_0072_misf_G4 | endoplasmic reticulum | - | - | -
PAS chr3 0072 sec Ubc6p Ubc7p Hrd1p Hrd3p Der1p complex | PAS_chr3_0072_misf_G4 -> PAS_chr3_0072_misf_G5 | endoplasmic reticulum | - | - | -
PAS_chr3_0072_ERADM2_sec_Ubc6p_Ubc7p_Doa10p_complex | PAS_chr3_0072_misf_G4 -> PAS_chr3_0072_misf_G5 | endoplasmic reticulum | - | - | -
PAS_chr3_0072_cycle_accumulation | PAS_chr3_0072_misf -> PAS_chr3_0072_misf2 | endoplasmic reticulum | - | - | -
PAS chr3 0072 cycle accumulation sec acc kar2p complex | 70 ATP + 70 H2O + PAS_chr3_0072_misf2 -> 70 ADP + 70 Phosphate + 70 H+ + PAS_chr3_0072_misfolding_acc | endoplasmic reticulum | - | - | -
PAS chr3 0072 ERAD sec Dsk2p Rad23p Uba1p complex | PAS_chr3_0072_misf_G6 -> PAS_chr3_0072_misfolding | cytoplasm | - | - | -
PAS_chr3_0072_degradation_misfolding_c | PAS_chr3_0072_misfolding -> PAS_chr3_0072_subunit | cytoplasm | - | - | -
r_PAS_chr3_0072_subunit_degradation | 361 H2O + 361 ATP + PAS_chr3_0072_subunit -> 361 H+ + 361 Phosphate + 7 L-Glutamine + 10 L-Glutamate + 361 ADP + 4 L-Methionine + 31 L-Serine + 15 L-Alanine + 13 L-Aspartate + 13 Glycine + 13 L-Asparagine + 9 L-Arginine + 5 L-Tryptophan + 17 L-Phenylalanine + 15 L-Lysine + 13 L-Tyrosine + 16 L-Threonine + 4 L-Cysteine + 40 L-Leucine + 6 L-Histidine + 26 L-Valine + 9 L-Proline + 13 L-Isoleucine | cytoplasm | - | - | -
PAS_chr3_0072_COPII_TransM_ERGL1B_sec_Sec12p_Sar1p_Sec23p_Sec24p_Bet1p_Bos1p_complex Pre budding complex forming for soluble proteins | H2O + GTP + PAS_chr3_0072 -> Phosphate + H+ + GDP + PAS_chr3_0072_COP_coated | endoplasmic reticulum | - | - | -
PAS_chr3_0072_COPII_TransM_ERGL1B_sec_Sec12p_Sar1p_Shl23p_Lst1p_Bet1p_Bos1p_complex Pre budding complex forming for soluble proteins | H2O + GTP + PAS_chr3_0072 -> Phosphate + H+ + GDP + PAS_chr3_0072_COP_coated | endoplasmic reticulum | - | - | -
PAS_chr3_0072 Mature | PAS_chr3_0072 -> PAS_chr3_0072_mature | Golgi | - | - | -
PAS_chr3_0073_degradation_misfolding_c | PAS_chr3_0073_misfolding -> PAS_chr3_0073_subunit | cytoplasm | - | - | -
r_PAS_chr3_0073_subunit_degradation | 960 H2O + 960 ATP + PAS_chr3_0073_subunit -> 960 H+ + 960 Phosphate + 24 L-Glutamine + 54 L-Glutamate + 960 ADP + 13 L-Methionine + 74 L-Serine + 48 L-Alanine + 40 L-Aspartate + 41 Glycine + 26 L-Asparagine + 51 L-Arginine + 5 L-Tryptophan + 39 L-Phenylalanine + 53 L-Lysine + 23 L-Tyrosine + 37 L-Threonine + 7 L-Cysteine + 67 L-Leucine + 13 L-Histidine + 44 L-Valine + 30 L-Proline + 51 L-Isoleucine | cytoplasm | - | - | -
PAS chr3 0073 OG M1 GLOG Golgi O linked manosylation I sec KTR complex | 2 GDP-D-mannose + PAS_chr3_0073_OG_M1 -> 2 GDP + PAS_chr3_0073_OG_M1_GOG_G1 | Golgi | - | - | -
PAS_chr3_0073_OG_M1_GOG_G1 Mature | PAS_chr3_0073_OG_M1_GOG_G1 -> PAS_chr3_0073_OG_M1_GOG_G1_mature | Golgi | - | - | -
PAS_chr3_0099_degradation_misfolding_c | PAS_chr3_0099_misfolding -> PAS_chr3_0099_subunit | cytoplasm | - | - | -
r_PAS_chr3_0099_subunit_degradation | 474 H2O + 474 ATP + PAS_chr3_0099_subunit -> 474 H+ + 474 Phosphate + 12 L-Glutamine + 19 L-Glutamate + 474 ADP + 6 L-Methionine + 37 L-Serine + 27 L-Alanine + 12 L-Aspartate + 25 Glycine + 18 L-Asparagine + 16 L-Arginine + 2 L-Tryptophan + 15 L-Phenylalanine + 27 L-Lysine + 13 L-Tyrosine + 26 L-Threonine + 45 L-Leucine + 3 L-Histidine + 23 L-Valine + 15 L-Proline + 25 L-Isoleucine | cytoplasm | - | - | -
PAS chr3 0099 OG M1 GLOG Golgi O linked manosylation I sec KTR complex | 4 GDP-D-mannose + PAS_chr3_0099_OG_M1 -> 4 GDP + PAS_chr3_0099_OG_M1_GOG_G1 | Golgi | - | - | -
PAS_chr3_0099_OG_M1_GOG_G1 Mature | PAS_chr3_0099_OG_M1_GOG_G1 -> PAS_chr3_0099_OG_M1_GOG_G1_mature | Golgi | - | - | -
PAS_chr3_0100 folding into m | PAS_chr3_0100_peptide -> PAS_chr3_0100_folding | mitochondrion | - | - | -
PAS_chr3_0100 Misfolding | PAS_chr3_0100_folding -> PAS_chr3_0100_misfolding | mitochondrion | - | - | -
PAS_chr3_0100 Misfolding | PAS_chr3_0100_misfolding -> PAS_chr3_0100_subunit | mitochondrion | - | - | -
PAS_chr3_0104 folding into m | PAS_chr3_0104_peptide -> PAS_chr3_0104_folding | mitochondrion | - | - | -
PAS_chr3_0104 Misfolding | PAS_chr3_0104_folding -> PAS_chr3_0104_misfolding | mitochondrion | - | - | -
PAS_chr3_0104 Misfolding | PAS_chr3_0104_misfolding -> PAS_chr3_0104_subunit | mitochondrion | - | - | -
PAS_chr3_0107_degradation_misfolding_c | PAS_chr3_0107_misfolding -> PAS_chr3_0107_subunit | cytoplasm | - | - | -
r_PAS_chr3_0107_subunit_degradation | 614 H2O + 614 ATP + PAS_chr3_0107_subunit -> 614 H+ + 614 Phosphate + 22 L-Glutamine + 25 L-Glutamate + 614 ADP + 13 L-Methionine + 42 L-Serine + 25 L-Alanine + 30 L-Aspartate + 30 Glycine + 23 L-Asparagine + 12 L-Arginine + 8 L-Tryptophan + 27 L-Phenylalanine + 39 L-Lysine + 27 L-Tyrosine + 26 L-Threonine + 4 L-Cysteine + 47 L-Leucine + 8 L-Histidine + 28 L-Valine + 24 L-Proline + 14 L-Isoleucine | cytoplasm | - | - | -
PAS chr3 0107 OG M1 GLOG Golgi O linked manosylation I sec KTR complex | 2 GDP-D-mannose + PAS_chr3_0107_OG_M1 -> 2 GDP + PAS_chr3_0107_OG_M1_GOG_G1 | Golgi | - | - | -
PAS_chr3_0107_OG_M1_GOG_G1 Mature | PAS_chr3_0107_OG_M1_GOG_G1 -> PAS_chr3_0107_OG_M1_GOG_G1_mature | Golgi | - | - | -
PAS_chr3_0124_degradation_misfolding_c | PAS_chr3_0124_misfolding -> PAS_chr3_0124_subunit | cytoplasm | - | - | -
r_PAS_chr3_0124_subunit_degradation | 612 H2O + 612 ATP + PAS_chr3_0124_subunit -> 612 H+ + 612 Phosphate + 11 L-Glutamine + 26 L-Glutamate + 612 ADP + 10 L-Methionine + 24 L-Serine + 33 L-Alanine + 33 L-Aspartate + 31 Glycine + 21 L-Asparagine + 22 L-Arginine + 5 L-Tryptophan + 19 L-Phenylalanine + 32 L-Lysine + 21 L-Tyrosine + 20 L-Threonine + 8 L-Cysteine + 60 L-Leucine + 9 L-Histidine + 35 L-Valine + 22 L-Proline + 30 L-Isoleucine | cytoplasm | - | - | -
PAS chr3 0124 OG M1 M8 GLNG Golgi N linked glycosylation I sec Och1p complex | 2 GDP-D-mannose + PAS_chr3_0124_OG_M1_M8 -> 2 GDP + PAS_chr3_0124_OG_M1_M8_GNG_G1 | Golgi | - | - | -
PAS chr3 0124 OG M1 M8 GLNG Golgi N linked glycosylation II sec MPOLI complex | 3.6 GDP-D-mannose + PAS_chr3_0124_OG_M1_M8_GNG_G1 -> 3.6 GDP + PAS_chr3_0124_OG_M1_M8_GNG_G2 | Golgi | - | - | -
PAS chr3 0124 OG M1 M8 GLNG Golgi N linked glycosylation III sec MPoLII complex | 12 GDP-D-mannose + PAS_chr3_0124_OG_M1_M8_GNG_G2 -> 12 GDP + PAS_chr3_0124_OG_M1_M8_GNG_G3 | Golgi | - | - | -
PAS chr3 0124 OG M1 M8 GLNG Golgi N linked glycosylation II sec Mnn2pA complex | 0.4 GDP-D-mannose + PAS_chr3_0124_OG_M1_M8_GNG_G3 -> 0.4 GDP + PAS_chr3_0124_OG_M1_M8_GNG_G4 | Golgi | - | - | -
PAS chr3 0124 OG M1 M8 GNG G4 GLOG Golgi O linked manosylation I sec KTR complex | 2 GDP-D-mannose + PAS_chr3_0124_OG_M1_M8_GNG_G4 -> 2 GDP + PAS_chr3_0124_OG_M1_M8_GNG_G4_GOG_G1 | Golgi | - | - | -
PAS_chr3_0124_OG_M1_M8_GNG_G4_GOG_G1 Mature | PAS_chr3_0124_OG_M1_M8_GNG_G4_GOG_G1 -> PAS_chr3_0124_OG_M1_M8_GNG_G4_GOG_G1_mature | Golgi | - | - | -
PAS chr3 0124 OG M1 M8 GLNG Golgi N linked glycosylation II sec Mnn2pB complex | 0.4 GDP-D-mannose + PAS_chr3_0124_OG_M1_M8_GNG_G3 -> 0.4 GDP + PAS_chr3_0124_OG_M1_M8_GNG_G4 | Golgi | - | - | -
PAS chr3 0124 OG M1 M8 GLNG Golgi N linked glycosylation II sec Mnn2pC complex | 0.4 GDP-D-mannose + PAS_chr3_0124_OG_M1_M8_GNG_G3 -> 0.4 GDP + PAS_chr3_0124_OG_M1_M8_GNG_G4 | Golgi | - | - | -
PAS_chr3_0141 folding into vm | PAS_chr3_0141_peptide -> PAS_chr3_0141_folding | vacuolar membrane | - | - | -
PAS_chr3_0141 Misfolding | PAS_chr3_0141_folding -> PAS_chr3_0141_misfolding | vacuolar membrane | - | - | -
PAS_chr3_0141 Misfolding | PAS_chr3_0141_misfolding -> PAS_chr3_0141_subunit | vacuolar membrane | - | - | -
PAS_chr3_0157 folding into n | PAS_chr3_0157_peptide -> PAS_chr3_0157_folding | nucleus | - | - | -
PAS_chr3_0157 Misfolding | PAS_chr3_0157_folding -> PAS_chr3_0157_misfolding | nucleus | - | - | -
PAS_chr3_0157 Misfolding | PAS_chr3_0157_misfolding -> PAS_chr3_0157_subunit | nucleus | - | - | -
PAS_chr3_0169 folding into m | PAS_chr3_0169_peptide -> PAS_chr3_0169_folding | mitochondrion | - | - | -
PAS_chr3_0169 Misfolding | PAS_chr3_0169_folding -> PAS_chr3_0169_misfolding | mitochondrion | - | - | -
PAS_chr3_0169 Misfolding | PAS_chr3_0169_misfolding -> PAS_chr3_0169_subunit | mitochondrion | - | - | -
PAS_chr3_0176 folding into m | PAS_chr3_0176_peptide -> PAS_chr3_0176_folding | mitochondrion | - | - | -
PAS_chr3_0176 Misfolding | PAS_chr3_0176_folding -> PAS_chr3_0176_misfolding | mitochondrion | - | - | -
PAS_chr3_0176 Misfolding | PAS_chr3_0176_misfolding -> PAS_chr3_0176_subunit | mitochondrion | - | - | -
PAS chr3 0177 ERAD misfold sec Kar2p complex | 7 ATP + 7 H2O + PAS_chr3_0177 -> 7 ADP + 7 Phosphate + 7 H+ + PAS_chr3_0177_misf | endoplasmic reticulum | - | - | -
PAS_chr3_0177_ERAD2B | PAS_chr3_0177_misf -> PAS_chr3_0177_misf_G1 | endoplasmic reticulum | - | - | -
PAS_chr3_0177_ER no real function3 | PAS_chr3_0177_misf_G1 -> PAS_chr3_0177_misf_G2 | endoplasmic reticulum | - | - | -
PAS_chr3_0177_ER no real function4 | PAS_chr3_0177_misf_G2 -> PAS_chr3_0177_misf_G3 | endoplasmic reticulum | - | - | -
PAS chr3 0177 GPImisfoldII | PAS_chr3_0177_misf_G3 -> PAS_chr3_0177_misf_G4 | endoplasmic reticulum | - | - | -
PAS_chr3_0177_Survaliancecplx formation of misfoled protein_Yos9p_Hrd3p_Hrd1p_Usa1p_Der1p | PAS_chr3_0177_misf_G4 -> PAS_chr3_0177_misf_G5 | endoplasmic reticulum | - | - | -
PAS_chr3_0177_cycle_accumulation | PAS_chr3_0177_misf -> PAS_chr3_0177_misf2 | endoplasmic reticulum | - | - | -
PAS chr3 0177 cycle accumulation sec acc kar2p complex | 70 ATP + 70 H2O + PAS_chr3_0177_misf2 -> 70 ADP + 70 Phosphate + 70 H+ + PAS_chr3_0177_misfolding_acc | endoplasmic reticulum | - | - | -
PAS chr3 0177 ERAD sec Dsk2p Rad23p Uba1p complex | PAS_chr3_0177_misf_G6 -> PAS_chr3_0177_misfolding | cytoplasm | - | - | -
PAS_chr3_0177_degradation_misfolding_c | PAS_chr3_0177_misfolding -> PAS_chr3_0177_subunit | cytoplasm | - | - | -
r_PAS_chr3_0177_subunit_degradation | 353 H2O + 353 ATP + PAS_chr3_0177_subunit -> 353 H+ + 353 Phosphate + 8 L-Glutamine + 7 L-Glutamate + 353 ADP + 7 L-Methionine + 19 L-Serine + 30 L-Alanine + 10 L-Aspartate + 28 Glycine + 7 L-Asparagine + 10 L-Arginine + L-Tryptophan + 13 L-Phenylalanine + 22 L-Lysine + 8 L-Tyrosine + 20 L-Threonine + 2 L-Cysteine + 31 L-Leucine + 26 L-Valine + 11 L-Proline + 13 L-Isoleucine | cytoplasm | - | - | -
PAS_chr3_0177_s_COPII_normal_ERGL1A_sec_Sec12p_Sar1p_Sec23p_Sec24p_Erv29p_Bet1p_Bos1p_complex Pre budding complex forming for soluble proteins | H2O + GTP + PAS_chr3_0177 -> Phosphate + H+ + GDP + PAS_chr3_0177_COP_coated | endoplasmic reticulum | - | - | -
PAS_chr3_0177_s_COPII_normal_ERGL1A_sec_Sec12p_Sar1p_Shl23p_Lst1p_Erv29p_Bet1p_Bos1p_complex Pre budding complex forming for soluble proteins | H2O + GTP + PAS_chr3_0177 -> Phosphate + H+ + GDP + PAS_chr3_0177_COP_coated | endoplasmic reticulum | - | - | -
PAS_chr3_0177 Mature | PAS_chr3_0177 -> PAS_chr3_0177_mature | Golgi | - | - | -
PAS_chr3_0181 folding into m | PAS_chr3_0181_peptide -> PAS_chr3_0181_folding | mitochondrion | - | - | -
PAS_chr3_0181 Misfolding | PAS_chr3_0181_folding -> PAS_chr3_0181_misfolding | mitochondrion | - | - | -
PAS_chr3_0181 Misfolding | PAS_chr3_0181_misfolding -> PAS_chr3_0181_subunit | mitochondrion | - | - | -
PAS_chr3_0184_degradation_misfolding_c | PAS_chr3_0184_misfolding -> PAS_chr3_0184_subunit | cytoplasm | - | - | -
r_PAS_chr3_0184_subunit_degradation | 617 H2O + 617 ATP + PAS_chr3_0184_subunit -> 617 H+ + 617 Phosphate + 28 L-Glutamine + 28 L-Glutamate + 617 ADP + 10 L-Methionine + 39 L-Serine + 24 L-Alanine + 26 L-Aspartate + 28 Glycine + 31 L-Asparagine + 14 L-Arginine + 3 L-Tryptophan + 20 L-Phenylalanine + 42 L-Lysine + 28 L-Tyrosine + 23 L-Threonine + 6 L-Cysteine + 32 L-Leucine + 12 L-Histidine + 33 L-Valine + 23 L-Proline + 26 L-Isoleucine | cytoplasm | - | - | -
PAS chr3 0184 OG M1 M8 GLNG Golgi N linked glycosylation I sec Och1p complex | GDP-D-mannose + PAS_chr3_0184_OG_M1_M8 -> GDP + PAS_chr3_0184_OG_M1_M8_GNG_G1 | Golgi | - | - | -
PAS chr3 0184 OG M1 M8 GLNG Golgi N linked glycosylation II sec MPOLI complex | 1.8 GDP-D-mannose + PAS_chr3_0184_OG_M1_M8_GNG_G1 -> 1.8 GDP + PAS_chr3_0184_OG_M1_M8_GNG_G2 | Golgi | - | - | -
PAS chr3 0184 OG M1 M8 GLNG Golgi N linked glycosylation III sec MPoLII complex | 6 GDP-D-mannose + PAS_chr3_0184_OG_M1_M8_GNG_G2 -> 6 GDP + PAS_chr3_0184_OG_M1_M8_GNG_G3 | Golgi | - | - | -
PAS chr3 0184 OG M1 M8 GLNG Golgi N linked glycosylation II sec Mnn2pA complex | 0.2 GDP-D-mannose + PAS_chr3_0184_OG_M1_M8_GNG_G3 -> 0.2 GDP + PAS_chr3_0184_OG_M1_M8_GNG_G4 | Golgi | - | - | -
PAS chr3 0184 OG M1 M8 GNG G4 GLOG Golgi O linked manosylation I sec KTR complex | 2 GDP-D-mannose + PAS_chr3_0184_OG_M1_M8_GNG_G4 -> 2 GDP + PAS_chr3_0184_OG_M1_M8_GNG_G4_GOG_G1 | Golgi | - | - | -
PAS_chr3_0184_OG_M1_M8_GNG_G4_GOG_G1 Mature | PAS_chr3_0184_OG_M1_M8_GNG_G4_GOG_G1 -> PAS_chr3_0184_OG_M1_M8_GNG_G4_GOG_G1_mature | Golgi | - | - | -
PAS chr3 0184 OG M1 M8 GLNG Golgi N linked glycosylation II sec Mnn2pB complex | 0.2 GDP-D-mannose + PAS_chr3_0184_OG_M1_M8_GNG_G3 -> 0.2 GDP + PAS_chr3_0184_OG_M1_M8_GNG_G4 | Golgi | - | - | -
PAS chr3 0184 OG M1 M8 GLNG Golgi N linked glycosylation II sec Mnn2pC complex | 0.2 GDP-D-mannose + PAS_chr3_0184_OG_M1_M8_GNG_G3 -> 0.2 GDP + PAS_chr3_0184_OG_M1_M8_GNG_G4 | Golgi | - | - | -
PAS chr3 0198 ERAD misfold sec Kar2p complex | 7 ATP + 7 H2O + PAS_chr3_0198 -> 7 ADP + 7 Phosphate + 7 H+ + PAS_chr3_0198_misf | endoplasmic reticulum | - | - | -
PAS_chr3_0198_ERAD2B | PAS_chr3_0198_misf -> PAS_chr3_0198_misf_G1 | endoplasmic reticulum | - | - | -
PAS_chr3_0198_ER no real function3 | PAS_chr3_0198_misf_G1 -> PAS_chr3_0198_misf_G2 | endoplasmic reticulum | - | - | -
PAS_chr3_0198_ER no real function4 | PAS_chr3_0198_misf_G2 -> PAS_chr3_0198_misf_G3 | endoplasmic reticulum | - | - | -
PAS chr3 0198 GPImisfoldII | PAS_chr3_0198_misf_G3 -> PAS_chr3_0198_misf_G4 | endoplasmic reticulum | - | - | -
PAS chr3 0198 sec Ubc6p Ubc7p Hrd1p Hrd3p Der1p complex | PAS_chr3_0198_misf_G4 -> PAS_chr3_0198_misf_G5 | endoplasmic reticulum | - | - | -
PAS_chr3_0198_ERADM2_sec_Ubc6p_Ubc7p_Doa10p_complex | PAS_chr3_0198_misf_G4 -> PAS_chr3_0198_misf_G5 | endoplasmic reticulum | - | - | -
PAS_chr3_0198_cycle_accumulation | PAS_chr3_0198_misf -> PAS_chr3_0198_misf2 | endoplasmic reticulum | - | - | -
PAS chr3 0198 cycle accumulation sec acc kar2p complex | 70 ATP + 70 H2O + PAS_chr3_0198_misf2 -> 70 ADP + 70 Phosphate + 70 H+ + PAS_chr3_0198_misfolding_acc | endoplasmic reticulum | - | - | -
PAS chr3 0198 ERAD sec Dsk2p Rad23p Uba1p complex | PAS_chr3_0198_misf_G6 -> PAS_chr3_0198_misfolding | cytoplasm | - | - | -
PAS_chr3_0198_degradation_misfolding_c | PAS_chr3_0198_misfolding -> PAS_chr3_0198_subunit | cytoplasm | - | - | -
r_PAS_chr3_0198_subunit_degradation | 348 H2O + 348 ATP + PAS_chr3_0198_subunit -> 348 H+ + 348 Phosphate + 7 L-Glutamine + 15 L-Glutamate + 348 ADP + 6 L-Methionine + 23 L-Serine + 18 L-Alanine + 12 L-Aspartate + 19 Glycine + 4 L-Asparagine + 12 L-Arginine + 6 L-Tryptophan + 20 L-Phenylalanine + 6 L-Lysine + 10 L-Tyrosine + 18 L-Threonine + 7 L-Cysteine + 24 L-Leucine + 6 L-Histidine + 19 L-Valine + 14 L-Proline + 23 L-Isoleucine | cytoplasm | - | - | -
PAS_chr3_0198_COPII_TransM_ERGL1B_sec_Sec12p_Sar1p_Sec23p_Sec24p_Bet1p_Bos1p_complex Pre budding complex forming for soluble proteins | H2O + GTP + PAS_chr3_0198 -> Phosphate + H+ + GDP + PAS_chr3_0198_COP_coated | endoplasmic reticulum | - | - | -
PAS_chr3_0198_COPII_TransM_ERGL1B_sec_Sec12p_Sar1p_Shl23p_Lst1p_Bet1p_Bos1p_complex Pre budding complex forming for soluble proteins | H2O + GTP + PAS_chr3_0198 -> Phosphate + H+ + GDP + PAS_chr3_0198_COP_coated | endoplasmic reticulum | - | - | -
PAS_chr3_0198 Mature | PAS_chr3_0198 -> PAS_chr3_0198_mature | Golgi | - | - | -
PAS chr3 0215 ERAD misfold sec Kar2p complex | 10 ATP + 10 H2O + PAS_chr3_0215 -> 10 ADP + 10 Phosphate + 10 H+ + PAS_chr3_0215_misf | endoplasmic reticulum | - | - | -
PAS_chr3_0215_ERAD2B | PAS_chr3_0215_misf -> PAS_chr3_0215_misf_G1 | endoplasmic reticulum | - | - | -
PAS_chr3_0215_ER no real function3 | PAS_chr3_0215_misf_G1 -> PAS_chr3_0215_misf_G2 | endoplasmic reticulum | - | - | -
PAS_chr3_0215_ER no real function4 | PAS_chr3_0215_misf_G2 -> PAS_chr3_0215_misf_G3 | endoplasmic reticulum | - | - | -
PAS chr3 0215 GPImisfoldII | PAS_chr3_0215_misf_G3 -> PAS_chr3_0215_misf_G4 | endoplasmic reticulum | - | - | -
PAS_chr3_0215_Survaliancecplx formation of misfoled protein_Yos9p_Hrd3p_Hrd1p_Usa1p_Der1p | PAS_chr3_0215_misf_G4 -> PAS_chr3_0215_misf_G5 | endoplasmic reticulum | - | - | -
PAS_chr3_0215_cycle_accumulation | PAS_chr3_0215_misf -> PAS_chr3_0215_misf2 | endoplasmic reticulum | - | - | -
PAS chr3 0215 cycle accumulation sec acc kar2p complex | 100 ATP + 100 H2O + PAS_chr3_0215_misf2 -> 100 ADP + 100 Phosphate + 100 H+ + PAS_chr3_0215_misfolding_acc | endoplasmic reticulum | - | - | -
PAS chr3 0215 ERAD sec Dsk2p Rad23p Uba1p complex | PAS_chr3_0215_misf_G6 -> PAS_chr3_0215_misfolding | cytoplasm | - | - | -
PAS_chr3_0215_degradation_misfolding_c | PAS_chr3_0215_misfolding -> PAS_chr3_0215_subunit | cytoplasm | - | - | -
r_PAS_chr3_0215_subunit_degradation | 466 H2O + 466 ATP + PAS_chr3_0215_subunit -> 466 H+ + 466 Phosphate + 9 L-Glutamine + 26 L-Glutamate + 466 ADP + 8 L-Methionine + 24 L-Serine + 11 L-Alanine + 26 L-Aspartate + 16 Glycine + 22 L-Asparagine + 21 L-Arginine + 9 L-Tryptophan + 27 L-Phenylalanine + 23 L-Lysine + 30 L-Tyrosine + 19 L-Threonine + 8 L-Cysteine + 21 L-Leucine + 11 L-Histidine + 18 L-Valine + 15 L-Proline + 16 L-Isoleucine | cytoplasm | - | - | -
PAS_chr3_0215_COPII_TransM_ERGL1B_sec_Sec12p_Sar1p_Sec23p_Sec24p_Bet1p_Bos1p_complex Pre budding complex forming for soluble proteins | H2O + GTP + PAS_chr3_0215 -> Phosphate + H+ + GDP + PAS_chr3_0215_COP_coated | endoplasmic reticulum | - | - | -
PAS_chr3_0215_COPII_TransM_ERGL1B_sec_Sec12p_Sar1p_Shl23p_Lst1p_Bet1p_Bos1p_complex Pre budding complex forming for soluble proteins | H2O + GTP + PAS_chr3_0215 -> Phosphate + H+ + GDP + PAS_chr3_0215_COP_coated | endoplasmic reticulum | - | - | -
PAS_chr3_0215 Mature | PAS_chr3_0215 -> PAS_chr3_0215_mature | Golgi | - | - | -
PAS chr3 0218 ERAD misfold sec Kar2p complex | 12 ATP + 12 H2O + PAS_chr3_0218 -> 12 ADP + 12 Phosphate + 12 H+ + PAS_chr3_0218_misf | endoplasmic reticulum | - | - | -
PAS_chr3_0218_ERAD2B | PAS_chr3_0218_misf -> PAS_chr3_0218_misf_G1 | endoplasmic reticulum | - | - | -
PAS_chr3_0218_ER no real function3 | PAS_chr3_0218_misf_G1 -> PAS_chr3_0218_misf_G2 | endoplasmic reticulum | - | - | -
PAS_chr3_0218_ER no real function4 | PAS_chr3_0218_misf_G2 -> PAS_chr3_0218_misf_G3 | endoplasmic reticulum | - | - | -
PAS chr3 0218 GPImisfoldII | PAS_chr3_0218_misf_G3 -> PAS_chr3_0218_misf_G4 | endoplasmic reticulum | - | - | -
PAS chr3 0218 sec Ubc6p Ubc7p Hrd1p Hrd3p Der1p complex | PAS_chr3_0218_misf_G4 -> PAS_chr3_0218_misf_G5 | endoplasmic reticulum | - | - | -
PAS_chr3_0218_ERADM2_sec_Ubc6p_Ubc7p_Doa10p_complex | PAS_chr3_0218_misf_G4 -> PAS_chr3_0218_misf_G5 | endoplasmic reticulum | - | - | -
PAS_chr3_0218_cycle_accumulation | PAS_chr3_0218_misf -> PAS_chr3_0218_misf2 | endoplasmic reticulum | - | - | -
PAS chr3 0218 cycle accumulation sec acc kar2p complex | 120 ATP + 120 H2O + PAS_chr3_0218_misf2 -> 120 ADP + 120 Phosphate + 120 H+ + PAS_chr3_0218_misfolding_acc | endoplasmic reticulum | - | - | -
PAS chr3 0218 ERAD sec Dsk2p Rad23p Uba1p complex | PAS_chr3_0218_misf_G6 -> PAS_chr3_0218_misfolding | cytoplasm | - | - | -
PAS_chr3_0218_degradation_misfolding_c | PAS_chr3_0218_misfolding -> PAS_chr3_0218_subunit | cytoplasm | - | - | -
r_PAS_chr3_0218_subunit_degradation | 598 H2O + 598 ATP + PAS_chr3_0218_subunit -> 598 H+ + 598 Phosphate + 14 L-Glutamine + 23 L-Glutamate + 598 ADP + 6 L-Methionine + 31 L-Serine + 15 L-Alanine + 17 L-Aspartate + 27 Glycine + 21 L-Asparagine + 28 L-Arginine + 5 L-Tryptophan + 26 L-Phenylalanine + 31 L-Lysine + 22 L-Tyrosine + 26 L-Threonine + 5 L-Cysteine + 49 L-Leucine + 17 L-Histidine + 34 L-Valine + 27 L-Proline + 37 L-Isoleucine | cytoplasm | - | - | -
PAS_chr3_0218_COPII_TransM_ERGL1B_sec_Sec12p_Sar1p_Sec23p_Sec24p_Bet1p_Bos1p_complex Pre budding complex forming for soluble proteins | H2O + GTP + PAS_chr3_0218 -> Phosphate + H+ + GDP + PAS_chr3_0218_COP_coated | endoplasmic reticulum | - | - | -
PAS_chr3_0218_COPII_TransM_ERGL1B_sec_Sec12p_Sar1p_Shl23p_Lst1p_Bet1p_Bos1p_complex Pre budding complex forming for soluble proteins | H2O + GTP + PAS_chr3_0218 -> Phosphate + H+ + GDP + PAS_chr3_0218_COP_coated | endoplasmic reticulum | - | - | -
PAS_chr3_0218 Mature | PAS_chr3_0218 -> PAS_chr3_0218_mature | Golgi | - | - | -
PAS_chr3_0222_degradation_misfolding_c | PAS_chr3_0222_misfolding -> PAS_chr3_0222_subunit | cytoplasm | - | - | -
r_PAS_chr3_0222_subunit_degradation | 270 H2O + 270 ATP + PAS_chr3_0222_subunit -> 270 H+ + 270 Phosphate + 7 L-Glutamine + 8 L-Glutamate + 270 ADP + 4 L-Methionine + 15 L-Serine + 16 L-Alanine + 2 L-Aspartate + 9 Glycine + 8 L-Asparagine + 7 L-Arginine + 7 L-Tryptophan + 12 L-Phenylalanine + 10 L-Lysine + 16 L-Tyrosine + 17 L-Threonine + L-Cysteine + 24 L-Leucine + L-Histidine + 22 L-Valine + 11 L-Proline + 12 L-Isoleucine | cytoplasm | - | - | -
PAS chr3 0222 OG M1 GLOG Golgi O linked manosylation I sec KTR complex | 2 GDP-D-mannose + PAS_chr3_0222_OG_M1 -> 2 GDP + PAS_chr3_0222_OG_M1_GOG_G1 | Golgi | - | - | -
PAS_chr3_0222_OG_M1_GOG_G1 Mature | PAS_chr3_0222_OG_M1_GOG_G1 -> PAS_chr3_0222_OG_M1_GOG_G1_mature | Golgi | - | - | -
PAS_chr3_0225 folding into p | PAS_chr3_0225_peptide -> PAS_chr3_0225_folding | peroxisome | - | - | -
PAS_chr3_0225 Misfolding | PAS_chr3_0225_folding -> PAS_chr3_0225_misfolding | peroxisome | - | - | -
PAS_chr3_0225 Misfolding | PAS_chr3_0225_misfolding -> PAS_chr3_0225_subunit | peroxisome | - | - | -
PAS_chr3_0226 folding into vm | PAS_chr3_0226_peptide -> PAS_chr3_0226_folding | vacuolar membrane | - | - | -
PAS_chr3_0226 Misfolding | PAS_chr3_0226_folding -> PAS_chr3_0226_misfolding | vacuolar membrane | - | - | -
PAS_chr3_0226 Misfolding | PAS_chr3_0226_misfolding -> PAS_chr3_0226_subunit | vacuolar membrane | - | - | -
PAS chr3 0236 ERAD misfold sec Kar2p complex | 8 ATP + 8 H2O + PAS_chr3_0236 -> 8 ADP + 8 Phosphate + 8 H+ + PAS_chr3_0236_misf | endoplasmic reticulum | - | - | -
PAS_chr3_0236_ERAD2B | PAS_chr3_0236_misf -> PAS_chr3_0236_misf_G1 | endoplasmic reticulum | - | - | -
PAS_chr3_0236_ER no real function3 | PAS_chr3_0236_misf_G1 -> PAS_chr3_0236_misf_G2 | endoplasmic reticulum | - | - | -
PAS_chr3_0236_ER no real function4 | PAS_chr3_0236_misf_G2 -> PAS_chr3_0236_misf_G3 | endoplasmic reticulum | - | - | -
PAS chr3 0236 GPImisfoldII | PAS_chr3_0236_misf_G3 -> PAS_chr3_0236_misf_G4 | endoplasmic reticulum | - | - | -
PAS chr3 0236 sec Ubc6p Ubc7p Hrd1p Hrd3p Der1p complex | PAS_chr3_0236_misf_G4 -> PAS_chr3_0236_misf_G5 | endoplasmic reticulum | - | - | -
PAS_chr3_0236_ERADM2_sec_Ubc6p_Ubc7p_Doa10p_complex | PAS_chr3_0236_misf_G4 -> PAS_chr3_0236_misf_G5 | endoplasmic reticulum | - | - | -
PAS_chr3_0236_cycle_accumulation | PAS_chr3_0236_misf -> PAS_chr3_0236_misf2 | endoplasmic reticulum | - | - | -
PAS chr3 0236 cycle accumulation sec acc kar2p complex | 80 ATP + 80 H2O + PAS_chr3_0236_misf2 -> 80 ADP + 80 Phosphate + 80 H+ + PAS_chr3_0236_misfolding_acc | endoplasmic reticulum | - | - | -
PAS chr3 0236 ERAD sec Dsk2p Rad23p Uba1p complex | PAS_chr3_0236_misf_G6 -> PAS_chr3_0236_misfolding | cytoplasm | - | - | -
PAS_chr3_0236_degradation_misfolding_c | PAS_chr3_0236_misfolding -> PAS_chr3_0236_subunit | cytoplasm | - | - | -
r_PAS_chr3_0236_subunit_degradation | 401 H2O + 401 ATP + PAS_chr3_0236_subunit -> 401 H+ + 401 Phosphate + 9 L-Glutamine + 10 L-Glutamate + 401 ADP + 4 L-Methionine + 12 L-Serine + 24 L-Alanine + 7 L-Aspartate + 20 Glycine + 8 L-Asparagine + 12 L-Arginine + 8 L-Tryptophan + 26 L-Phenylalanine + 15 L-Lysine + 22 L-Tyrosine + 25 L-Threonine + 3 L-Cysteine + 41 L-Leucine + 10 L-Histidine + 22 L-Valine + 10 L-Proline + 22 L-Isoleucine | cytoplasm | - | - | -
PAS_chr3_0236_COPII_TransM_ERGL1B_sec_Sec12p_Sar1p_Sec23p_Sec24p_Bet1p_Bos1p_complex Pre budding complex forming for soluble proteins | H2O + GTP + PAS_chr3_0236 -> Phosphate + H+ + GDP + PAS_chr3_0236_COP_coated | endoplasmic reticulum | - | - | -
PAS_chr3_0236_COPII_TransM_ERGL1B_sec_Sec12p_Sar1p_Shl23p_Lst1p_Bet1p_Bos1p_complex Pre budding complex forming for soluble proteins | H2O + GTP + PAS_chr3_0236 -> Phosphate + H+ + GDP + PAS_chr3_0236_COP_coated | endoplasmic reticulum | - | - | -
PAS_chr3_0236 Mature | PAS_chr3_0236 -> PAS_chr3_0236_mature | Golgi | - | - | -
PAS_chr3_0244 folding into n | PAS_chr3_0244_peptide -> PAS_chr3_0244_folding | nucleus | - | - | -
PAS_chr3_0244 Misfolding | PAS_chr3_0244_folding -> PAS_chr3_0244_misfolding | nucleus | - | - | -
PAS_chr3_0244 Misfolding | PAS_chr3_0244_misfolding -> PAS_chr3_0244_subunit | nucleus | - | - | -
PAS_chr3_0252_degradation_misfolding_c | PAS_chr3_0252_misfolding -> PAS_chr3_0252_subunit | cytoplasm | - | - | -
r_PAS_chr3_0252_subunit_degradation | 565 H2O + 565 ATP + PAS_chr3_0252_subunit -> 565 H+ + 565 Phosphate + 11 L-Glutamine + 18 L-Glutamate + 565 ADP + 9 L-Methionine + 27 L-Serine + 18 L-Alanine + 24 L-Aspartate + 34 Glycine + 27 L-Asparagine + 19 L-Arginine + 7 L-Tryptophan + 21 L-Phenylalanine + 22 L-Lysine + 22 L-Tyrosine + 24 L-Threonine + 4 L-Cysteine + 56 L-Leucine + 16 L-Histidine + 32 L-Valine + 15 L-Proline + 30 L-Isoleucine | cytoplasm | - | - | -
PAS chr3 0252 M8 GLNG Golgi N linked glycosylation I sec Och1p complex | GDP-D-mannose + PAS_chr3_0252_M8 -> GDP + PAS_chr3_0252_M8_GNG_G1 | Golgi | - | - | -
PAS chr3 0252 M8 GLNG Golgi N linked glycosylation II sec MPOLI complex | 1.8 GDP-D-mannose + PAS_chr3_0252_M8_GNG_G1 -> 1.8 GDP + PAS_chr3_0252_M8_GNG_G2 | Golgi | - | - | -
PAS chr3 0252 M8 GLNG Golgi N linked glycosylation III sec MPoLII complex | 6 GDP-D-mannose + PAS_chr3_0252_M8_GNG_G2 -> 6 GDP + PAS_chr3_0252_M8_GNG_G3 | Golgi | - | - | -
PAS chr3 0252 M8 GLNG Golgi N linked glycosylation II sec Mnn2pA complex | 0.2 GDP-D-mannose + PAS_chr3_0252_M8_GNG_G3 -> 0.2 GDP + PAS_chr3_0252_M8_GNG_G4 | Golgi | - | - | -
PAS_chr3_0252_M8_GNG_G4 Mature | PAS_chr3_0252_M8_GNG_G4 -> PAS_chr3_0252_M8_GNG_G4_mature | Golgi | - | - | -
PAS chr3 0252 M8 GLNG Golgi N linked glycosylation II sec Mnn2pB complex | 0.2 GDP-D-mannose + PAS_chr3_0252_M8_GNG_G3 -> 0.2 GDP + PAS_chr3_0252_M8_GNG_G4 | Golgi | - | - | -
PAS chr3 0252 M8 GLNG Golgi N linked glycosylation II sec Mnn2pC complex | 0.2 GDP-D-mannose + PAS_chr3_0252_M8_GNG_G3 -> 0.2 GDP + PAS_chr3_0252_M8_GNG_G4 | Golgi | - | - | -
PAS_chr3_0255 folding into m | PAS_chr3_0255_peptide -> PAS_chr3_0255_folding | mitochondrion | - | - | -
PAS_chr3_0255 Misfolding | PAS_chr3_0255_folding -> PAS_chr3_0255_misfolding | mitochondrion | - | - | -
PAS_chr3_0255 Misfolding | PAS_chr3_0255_misfolding -> PAS_chr3_0255_subunit | mitochondrion | - | - | -
PAS_chr3_0264 folding into m | PAS_chr3_0264_peptide -> PAS_chr3_0264_folding | mitochondrion | - | - | -
PAS_chr3_0264 Misfolding | PAS_chr3_0264_folding -> PAS_chr3_0264_misfolding | mitochondrion | - | - | -
PAS_chr3_0264 Misfolding | PAS_chr3_0264_misfolding -> PAS_chr3_0264_subunit | mitochondrion | - | - | -
PAS chr3 0271 ERAD misfold sec Kar2p complex | 14 ATP + 14 H2O + PAS_chr3_0271 -> 14 ADP + 14 Phosphate + 14 H+ + PAS_chr3_0271_misf | endoplasmic reticulum | - | - | -
PAS_chr3_0271_ERAD2B | PAS_chr3_0271_misf -> PAS_chr3_0271_misf_G1 | endoplasmic reticulum | - | - | -
PAS_chr3_0271_ER no real function3 | PAS_chr3_0271_misf_G1 -> PAS_chr3_0271_misf_G2 | endoplasmic reticulum | - | - | -
PAS_chr3_0271_ER no real function4 | PAS_chr3_0271_misf_G2 -> PAS_chr3_0271_misf_G3 | endoplasmic reticulum | - | - | -
PAS chr3 0271 GPImisfoldII | PAS_chr3_0271_misf_G3 -> PAS_chr3_0271_misf_G4 | endoplasmic reticulum | - | - | -
PAS chr3 0271 sec Ubc6p Ubc7p Hrd1p Hrd3p Der1p complex | PAS_chr3_0271_misf_G4 -> PAS_chr3_0271_misf_G5 | endoplasmic reticulum | - | - | -